A KEGG organism pathway
Organism: Mycobacterium tuberculosis CDC1551 (Prokaryotes > Bacteria > Actinomycetota > Mycobacterium)
Projected from a reference pathway through KEGG orthologs, so not all of it need apply to this organism.

Reactions:
- L-Tyrosine <=> 3-(4-Hydroxyphenyl)pyruvate. L-Tyrosine + 2-Oxoglutarate <=> 3-(4-Hydroxyphenyl)pyruvate + L-Glutamate (R00734, EC 2.6.1.9). Catalysed by histidinol-phosphate aminotransferase: hisC-1 (MT1636), hisC-2 (MT2290), hisC-3 (MT3881).
- 3,4-Dihydroxyphenylacetate => Homovanillate. S-Adenosyl-L-methionine + 3,4-Dihydroxyphenylacetate <=> S-Adenosyl-L-homocysteine + Homovanillate (R03304, EC 2.1.1.6). Catalysed by catechol O-methyltransferase: MT1743.
- Tyramine => 4-Hydroxyphenylacetaldehyde. Tyramine + H2O + Oxygen <=> 4-Hydroxyphenylacetaldehyde + Ammonia + Hydrogen peroxide (R02382, EC 1.4.3.4). Catalysed by monoamine oxidase: MT3259.
- Succinate semialdehyde => Succinate. Succinate semialdehyde + NAD+ + H2O <=> Succinate + NADH + H+ (R00713, EC 1.2.1.16). Catalysed by succinate-semialdehyde dehydrogenase / glutarate-semialdehyde dehydrogenase: gabD-1 (MT0245), gabD-2 (MT1772).
- Succinate semialdehyde => Succinate. Succinate semialdehyde + NADP+ + H2O <=> Succinate + NADPH + H+ (R00714, EC 1.2.1.16, 1.2.1.79). Catalysed by succinate-semialdehyde dehydrogenase / glutarate-semialdehyde dehydrogenase: gabD-1, gabD-2.
- Dopamine => 3,4-Dihydroxyphenylacetaldehyde. Dopamine + H2O + Oxygen <=> 3,4-Dihydroxyphenylacetaldehyde + Ammonia + Hydrogen peroxide (R04300, EC 1.4.3.4). Catalysed by monoamine oxidase: MT3259.
- Dopamine => 3-Methoxytyramine. S-Adenosyl-L-methionine + Dopamine <=> S-Adenosyl-L-homocysteine + 3-Methoxytyramine (R04301, EC 2.1.1.6). Catalysed by catechol O-methyltransferase: MT1743.
- 3-Methoxytyramine => 3-Methoxy-4-hydroxyphenylacetaldehyde. 3-Methoxytyramine + H2O + Oxygen <=> 3-Methoxy-4-hydroxyphenylacetaldehyde + Hydrogen peroxide + Ammonia (R04890, EC 1.4.3.4). Catalysed by monoamine oxidase: MT3259.
- L-Noradrenaline => 3,4-Dihydroxymandelaldehyde. L-Noradrenaline + H2O + Oxygen <=> 3,4-Dihydroxymandelaldehyde + Ammonia + Hydrogen peroxide (R02532, EC 1.4.3.4). Catalysed by monoamine oxidase: MT3259.
- 3,4-Dihydroxymandelate <=> 3-Methoxy-4-hydroxymandelate. S-Adenosyl-L-methionine + 3,4-Dihydroxymandelate <=> S-Adenosyl-L-homocysteine + 3-Methoxy-4-hydroxymandelate (R04887, EC 2.1.1.6). Catalysed by catechol O-methyltransferase: MT1743.
- L-Noradrenaline => L-Normetanephrine. S-Adenosyl-L-methionine + L-Noradrenaline <=> S-Adenosyl-L-homocysteine + L-Normetanephrine (R02534, EC 2.1.1.6). Catalysed by catechol O-methyltransferase: MT1743.
- L-Normetanephrine => 3-Methoxy-4-hydroxyphenylglycolaldehyde. L-Normetanephrine + H2O + Oxygen <=> 3-Methoxy-4-hydroxyphenylglycolaldehyde + Ammonia + Hydrogen peroxide (R04893, EC 1.4.3.4). Catalysed by monoamine oxidase: MT3259.
- L-Adrenaline => 3,4-Dihydroxymandelaldehyde. L-Adrenaline + H2O + Oxygen <=> 3,4-Dihydroxymandelaldehyde + Methylamine + Hydrogen peroxide (R02919, EC 1.4.3.4). Catalysed by monoamine oxidase: MT3259.
- L-Adrenaline => L-Metanephrine. S-Adenosyl-L-methionine + L-Adrenaline <=> S-Adenosyl-L-homocysteine + L-Metanephrine (R02920, EC 2.1.1.6). Catalysed by catechol O-methyltransferase: MT1743.
- L-Metanephrine => 3-Methoxy-4-hydroxyphenylglycolaldehyde. L-Metanephrine + H2O + Oxygen <=> 3-Methoxy-4-hydroxyphenylglycolaldehyde + Hydrogen peroxide + Methylamine (R04894, EC 1.4.3.4). Catalysed by monoamine oxidase: MT3259.
- 3,4-Dihydroxyphenylethyleneglycol <=> 3,4-Dihydroxymandelaldehyde. 3,4-Dihydroxyphenylethyleneglycol + NAD+ <=> 3,4-Dihydroxymandelaldehyde + NADH + H+ (R04880, EC 1.1.1.1). Catalysed by alcohol dehydrogenase: MT1581; S-(hydroxymethyl)glutathione dehydrogenase / alcohol dehydrogenase: MT0786; alcohol dehydrogenase, propanol-preferring: MT1911.
- 3,4-Dihydroxyphenylethyleneglycol => 3-Methoxy-4-hydroxyphenylethyleneglycol. S-Adenosyl-L-methionine + 3,4-Dihydroxyphenylethyleneglycol <=> S-Adenosyl-L-homocysteine + 3-Methoxy-4-hydroxyphenylethyleneglycol (R04881, EC 2.1.1.6). Catalysed by catechol O-methyltransferase: MT1743.

This pathway is Tyrosine metabolism - Mycobacterium tuberculosis CDC1551.
KEGG pathway mtc00350
Class: Metabolism > Amino acid metabolism
